One subsystem of lane122s000530_shovill (franciscozorrilla/soil_auxo), a genome-scale metabolic model of an organism or community that the file does not name: 83 reactions and 80 genes.
The model file names no subsystems; reactions are grouped by the subsystem or pathway that their identifiers have in BiGG, VMH, KEGG or MetaCyc, so a group may be only a fragment of its pathway.

reaction | equation | compartment | EC | gene rule | PMID
4-amino-4-deoxychorismate synthase | Chorismate + L-Glutamine => 4-amino-4-deoxychorismate + L-Glutamate | cytosol | 2.6.1.85 | contig00014_36 and contig00014_37 | -
4-aminobenzoate synthase | 4-amino-4-deoxychorismate => 4-Aminobenzoate + H+ + Pyruvate | cytosol | 4.1.3.38 | contig00001_507 or contig00014_38 | -
Dihydropteroate synthase | 4-Aminobenzoate + 6-hydroxymethyl-dihydropterin pyrophosphate => Dihydropteroate + Diphosphate | cytosol | 2.5.1.15 | contig00014_39 | -
Dihydrofolate synthase | ATP + Dihydropteroate + L-Glutamate => ADP + 7,8-Dihydrofolate + H+ + Phosphate | cytosol | 6.3.2.12, 6.3.2.17 | contig00001_444 | -
Dihydrofolate reductase | 7,8-Dihydrofolate + H+ + NADPH <=> NADP+ + 5,6,7,8-Tetrahydrofolate | cytosol | 1.5.1.3 | contig00001_833 or contig00002_143 | -
1-deoxy-D-xylulose 5-phosphate synthase | Glyceraldehyde 3-phosphate + H+ + Pyruvate => CO2 + 1-deoxy-D-xylulose 5-phosphate | cytosol | 2.2.1.7 | contig00003_243 | -
1-deoxy-D-xylulose reductoisomerase | 1-deoxy-D-xylulose 5-phosphate + H+ + NADPH => 2-C-methyl-D-erythritol 4-phosphate + NADP+ | cytosol | 1.1.1.267 | contig00001_730 | -
2-C-methyl-D-erythritol 4-phosphate cytidylyltransferase | 2-C-methyl-D-erythritol 4-phosphate + CTP + H+ => 4-(cytidine 5'-diphospho)-2-C-methyl-D-erythritol + Diphosphate | cytosol | 2.7.7.60 | contig00011_7 | -
4-(cytidine 5'-diphospho)-2-C-methyl-D-erythritol kinase | 4-(cytidine 5'-diphospho)-2-C-methyl-D-erythritol + ATP => 2-phospho-4-(cytidine 5'-diphospho)-2-C-methyl-D-erythritol + ADP + H+ | cytosol | 2.7.1.148 | contig00014_17 | -
2-C-methyl-D-erythritol 2,4-cyclodiphosphate synthase | 2-phospho-4-(cytidine 5'-diphospho)-2-C-methyl-D-erythritol => 2-C-methyl-D-erythritol 2,4-cyclodiphosphate + CMP | cytosol | 4.6.1.12 | contig00011_8 | -
2C-methyl-D-erythritol 2,4 cyclodiphosphate dehydratase | 2-C-methyl-D-erythritol 2,4-cyclodiphosphate + NADH => 1-hydroxy-2-methyl-2-(E)-butenyl 4-diphosphate + H2O + NAD+ | cytosol | - | contig00003_190 | -
1-hydroxy-2-methyl-2-(E)-butenyl 4-diphosphate reductase (dmpp) | 1-hydroxy-2-methyl-2-(E)-butenyl 4-diphosphate + H+ + NADH => Dimethylallyl diphosphate + H2O + NAD+ | cytosol | 1.17.1.2 | contig00001_769 or contig00003_174 | -
Dimethylallyltranstransferase | Dimethylallyl diphosphate + Isopentenyl diphosphate => Geranyl diphosphate + Diphosphate | cytosol | 2.5.1.1 | contig00003_242 | -
Geranyltranstransferase | Geranyl diphosphate + Isopentenyl diphosphate => Farnesyl diphosphate + Diphosphate | cytosol | 2.5.1.10 | contig00003_242 | -
Octaprenyl pyrophosphate synthase | Farnesyl diphosphate + 5 Isopentenyl diphosphate => All-trans-Octaprenyl diphosphate + 5 Diphosphate | cytosol | 2.5.1.90 | - | -
Undecaprenyl diphosphate synthase | Farnesyl diphosphate + 8 Isopentenyl diphosphate + H+ => 8 Diphosphate + Undecaprenyl diphosphate | cytosol | 2.5.1.31 | - | -
Isopentenyl-diphosphate D-isomerase | Isopentenyl diphosphate <=> Dimethylallyl diphosphate | cytosol | 5.3.3.2 | contig00004_12 or contig00005_135 | -
1-hydroxy-2-methyl-2-(E)-butenyl 4-diphosphate reductase (ipdp) | 1-hydroxy-2-methyl-2-(E)-butenyl 4-diphosphate + H+ + NADH => H2O + Isopentenyl diphosphate + NAD+ | cytosol | 1.17.1.2 | contig00001_769 or contig00003_174 | -
Thiazole phosphate synthesis | ATP + L-Cysteine + 1-deoxy-D-xylulose 5-phosphate + L-Tyrosine => 4-Hydroxy-benzyl alcohol + 4-Methyl-5-(2-phosphoethyl)-thiazole + L-Alanine + AMP + CO2 + H2O + H+ + Diphosphate | cytosol | - | contig00001_494 or contig00001_497 | -
Thiamine-phosphate diphosphorylase | 2-Methyl-4-amino-5-hydroxymethylpyrimidine diphosphate + 4-Methyl-5-(2-phosphoethyl)-thiazole + H+ => Diphosphate + Thiamin monophosphate | cytosol | 2.5.1.3 | contig00006_50 | -
Thiamine-phosphate kinase | ATP + Thiamin monophosphate => ADP + Thiamine diphosphate | cytosol | 2.7.4.16 | - | -
Thiamin pyrophosphatase | H2O + Thiamine diphosphate => H+ + Phosphate + Thiamin monophosphate | cytosol | 3.6.1.-, 3.6.1.15 | contig00007_123 | -
Glutamyl-tRNA synthetase | ATP + L-Glutamate + TRNA (Glu) => AMP + L-Glutamyl-tRNA(Glu) + Diphosphate | cytosol | 6.1.1.17, 6.1.1.24 | contig00011_9 | -
Glutamyl-tRNA reductase | L-Glutamyl-tRNA(Glu) + H+ + NADPH => L-Glutamate 1-semialdehyde + NADP+ + TRNA (Glu) | cytosol | 1.2.1.70 | contig00001_438 | -
Glutamate-1-semialdehyde aminotransferase | L-Glutamate 1-semialdehyde <=> 5-Amino-4-oxopentanoate | cytosol | 5.4.3.8 | contig00001_442 or contig00006_165 | -
Porphobilinogen synthase | 2 5-Amino-4-oxopentanoate => 2 H2O + H+ + Porphobilinogen | cytosol | 4.2.1.24 | contig00001_441 | -
Hydroxymethylbilane synthase | H2O + 4 Porphobilinogen => Hydroxymethylbilane + 4 Ammonium | cytosol | 2.5.1.61, 4.3.1.8 | contig00001_439 | -
Uroporphyrinogen-III synthase | Hydroxymethylbilane => H2O + Uroporphyrinogen III | cytosol | 4.2.1.75 | - | -
Uroporphyrinogen decarboxylase (uroporphyrinogen III) | 4 H+ + Uroporphyrinogen III => 4 CO2 + Coproporphyrinogen III | cytosol | 4.1.1.37 | contig00003_38 | -
Coproporphyrinogen oxidase (O2 required) | Coproporphyrinogen III + 2 H+ + O2 => 2 CO2 + 2 H2O + Protoporphyrinogen IX | cytosol | 1.3.3.3 | contig00003_116 | -
Protoporphyrinogen oxidase (aerobic) | 1.5 O2 + Protoporphyrinogen IX => 3 H2O + Protoporphyrin | cytosol | 1.3.3.4 | contig00003_40 or contig00010_66 | -
5-amino-6-(5-phosphoribosylamino)uracil reductase | 5-Amino-6-(5'-phosphoribosylamino)uracil + H+ + NADPH => 5-Amino-6-(5'-phosphoribitylamino)uracil + NADP+ | cytosol | 1.1.1.193 | contig00010_49 | -
Pyrimidine phosphatase | 5-Amino-6-(5'-phosphoribitylamino)uracil + H2O => 4-(1-D-Ribitylamino)-5-aminouracil + Phosphate | cytosol | 3.1.3.-, 3.1.3.104 | - | -
Riboflavin synthase | 4-(1-D-Ribitylamino)-5-aminouracil + 3,4-dihydroxy-2-butanone 4-phosphate => 6,7-Dimethyl-8-(1-D-ribityl)lumazine + 2 H2O + Phosphate | cytosol | 2.5.1.78, 2.5.1.9 | contig00010_52 or (contig00010_50 and contig00010_52) | -
Riboflavin synthase | 2 6,7-Dimethyl-8-(1-D-ribityl)lumazine => 4-(1-D-Ribitylamino)-5-aminouracil + Riboflavin C17H20N4O6 | cytosol | 2.5.1.9 | contig00010_50 and contig00010_52 | -
Riboflavin kinase | ATP + Riboflavin C17H20N4O6 => ADP + FMN C17H19N4O9P + H+ | cytosol | 2.7.1.26 | contig00001_741 | -
FMN adenylyltransferase | ATP + FMN C17H19N4O9P + H+ => FAD + Diphosphate | cytosol | 2.7.7.2 | contig00001_741 | -
FMN reductase | FMN C17H19N4O9P + H+ + NADH => Reduced FMN + NAD+ | cytosol | 1.5.1.-, 1.5.1.36, 1.5.1.39, 1.5.1.41, 1.5.1.42 | contig00005_4 | -
FMN reductase | FMN C17H19N4O9P + H+ + NADPH => Reduced FMN + NADP+ | cytosol | 1.5.1.-, 1.5.1.38, 1.5.1.39 | contig00005_4 | -
Aspartate 1-decarboxylase | L-Aspartate + H+ => Beta-Alanine + CO2 | cytosol | 4.1.1.11, 4.1.1.15 | contig00001_797 | -
Pantothenate synthase | Beta-Alanine + ATP + (R)-Pantoate => AMP + H+ + (R)-Pantothenate + Diphosphate | cytosol | 6.3.2.1 | contig00001_796 | -
Pantothenate kinase | ATP + (R)-Pantothenate => D-4'-Phosphopantothenate + ADP + H+ | cytosol | 2.7.1.33 | contig00014_32 | -
L-aspartate oxidase | L-Aspartate + O2 => Hydrogen peroxide + H+ + Iminoaspartate | cytosol | 1.4.3.16 | contig00001_475 | -
Quinolinate synthase | Dihydroxyacetone phosphate + Iminoaspartate => 2 H2O + Phosphate + Quinolinate | cytosol | 2.5.1.72 | contig00001_477 | -
Nicotinate-nucleotide diphosphorylase (carboxylating) | 2 H+ + 5-Phospho-alpha-D-ribose 1-diphosphate + Quinolinate => CO2 + Nicotinate D-ribonucleotide + Diphosphate | cytosol | 2.4.2.19 | contig00001_476 | -
Biotin synthase | Dethiobiotin + 2 Sulfur <=> Biotin + Hydrogen sulfide | cytosol | 2.8.1.6 | contig00003_124 | -
3,4-Dihydroxy-2-butanone-4-phosphate synthase | D-Ribulose 5-phosphate => 3,4-dihydroxy-2-butanone 4-phosphate + Formate | cytosol | 4.1.99.12 | contig00010_51 | -
Glutathione oxidoreductase | Oxidized glutathione + H+ + NADPH <=> 2 Reduced glutathione + NADP+ | cytosol | 1.8.1.7 | contig00001_414 | -
Glutathione hydralase (periplasmic) | Reduced glutathione + H2O => Cys Gly + L-Glutamate | periplasm | 3.4.19.13 | - | -
GTP cyclohydrolase I | GTP + H2O => 2-Amino-4-hydroxy-6-(erythro-1,2,3-trihydroxypropyl)dihydropteridine triphosphate + Formate + H+ | cytosol | 3.5.4.16 | contig00007_87 | -
Dihydroneopterin triphosphate pyrophosphatase | 2-Amino-4-hydroxy-6-(erythro-1,2,3-trihydroxypropyl)dihydropteridine triphosphate + H2O => Dihydroneopterin monophosphate + H+ + Diphosphate | cytosol | 3.6.1.67 | contig00007_139 or contig00007_158 | -
Dihydroneopterin monophosphate dephosphorylase | Dihydroneopterin monophosphate + H2O => Dihydroneopterin + Phosphate | cytosol | 3.6.1.- | contig00002_102 | -
Dihydroneopterin aldolase reversible | Dihydroneopterin <=> 6-hydroxymethyl dihydropterin + Glycolaldehyde | cytosol | 4.1.2.25 | contig00010_35 | -
6-hydroxymethyl-dihydropterin pyrophosphokinase | 6-hydroxymethyl dihydropterin + ATP => 6-hydroxymethyl-dihydropterin pyrophosphate + AMP + H+ | cytosol | 2.7.6.3 | contig00014_41 | -
GTP diphosphokinase | ATP + GTP => AMP + Guanosine 3'-diphosphate 5'-triphosphate + H+ | cytosol | 2.7.6.5 | contig00001_487 | -
Guanosine 3'-diphosphate 5'-triphosphate 3'-diphosphatase | Guanosine 3'-diphosphate 5'-triphosphate + H2O => GTP + Diphosphate | cytosol | 3.1.7.2 | - | -
Hydroxyethylthiazole kinase | 4-Methyl-5-(2-hydroxyethyl)-thiazole + ATP => 4-Methyl-5-(2-phosphoethyl)-thiazole + ADP + H+ | cytosol | 2.7.1.50 | contig00006_49 | -
Hydroxymethylpyrimidine kinase (ATP) | 4-Amino-5-hydroxymethyl-2-methylpyrimidine + ATP => 4-Amino-2-methyl-5-phosphomethylpyrimidine + ADP + H+ | cytosol | 2.7.1.49 | contig00004_117 or contig00006_48 | -
Phosphomethylpyrimidine kinase | 4-Amino-2-methyl-5-phosphomethylpyrimidine + ATP => 2-Methyl-4-amino-5-hydroxymethylpyrimidine diphosphate + ADP | cytosol | 2.7.4.7 | contig00004_117 or contig00006_48 | -
2-Methyl-4-amino-5-hydroxymethylpyrimidine diphosphatase | 2-Methyl-4-amino-5-hydroxymethylpyrimidine diphosphate + H2O => 4-Amino-2-methyl-5-phosphomethylpyrimidine + H+ + Phosphate | cytosol | - | contig00001_559 or contig00003_42 or contig00007_123 | -
Isochorismate synthase | Chorismate <=> Isochorismate | cytosol | 5.4.4.2 | contig00006_135 | -
Lipoate-ATP adenylate transferase | ATP + Lipoate + H+ => Lipoyl-AMP + Diphosphate | cytosol | 2.7.7.63, 6.3.1.20 | contig00003_57 | -
Lipoyl-adenylate protein ligase | Lipoyl-AMP => AMP + Lipoate (protein bound) | cytosol | - | contig00003_57 | -
3-methyl-2-oxobutanoate hydroxymethyltransferase | 3-Methyl-2-oxobutanoate + H2O + 5,10-Methylenetetrahydrofolate => 2-Dehydropantoate + 5,6,7,8-Tetrahydrofolate | cytosol | 2.1.2.11 | contig00001_795 | -
2-dehydropantoate 2-reductase | 2-Dehydropantoate + H+ + NADPH => NADP+ + (R)-Pantoate | cytosol | 1.1.1.169 | contig00001_605 or contig00004_26 | -
NAD diphosphatase | H2O + NAD+ => AMP + 2 H+ + NMN | cytosol | 3.6.1.22, 3.6.1.9 | contig00012_20 or contig00069_1 | -
Nicotinamide-nucleotide adenylyltransferase | ATP + H+ + NMN => NAD+ + Diphosphate | cytosol | 2.7.7.1, 2.7.7.18 | contig00003_105 | -
NAD kinase | ATP + NAD+ => ADP + H+ + NADP+ | cytosol | 2.7.1.23 | contig00001_533 | -
NAD nucleosidase | H2O + NAD+ => ADPribose + H+ + Nicotinamide | cytosol | 3.2.2.5, 3.2.2.6, 3.5.1.- | - | -
Nicotinamidase | H2O + Nicotinamide => Nicotinate + Ammonium | cytosol | 3.5.1.19 | contig00004_202 or contig00005_6 | -
NAD synthase (nh3) | ATP + Deamino-NAD+ + Ammonium => AMP + H+ + NAD+ + Diphosphate | cytosol | 6.3.1.5, 6.3.5.1 | contig00001_551 | -
Phosphopantothenoylcysteine decarboxylase | N-((R)-4-Phosphopantothenoyl)-L-cysteine + H+ => CO2 + Pantetheine 4'-phosphate | cytosol | 4.1.1.36 | contig00001_647 | -
Pantetheine-phosphate adenylyltransferase | ATP + H+ + Pantetheine 4'-phosphate => Dephospho-CoA + Diphosphate | cytosol | 2.7.7.3 | contig00001_600 | -
Dephospho-CoA kinase | ATP + Dephospho-CoA => ADP + CoA + H+ | cytosol | 2.7.1.24 | contig00001_380 | -
O-succinylbenzoate-CoA synthase | 2-Succinyl-6-hydroxy-2,4-cyclohexadiene-1-carboxylate => H2O + O-Succinylbenzoate | cytosol | 4.2.1.113 | contig00006_130 | -
O-succinylbenzoate-CoA ligase | ATP + CoA + O-Succinylbenzoate => AMP + Diphosphate + O-Succinylbenzoyl-CoA | cytosol | 6.2.1.26 | contig00006_131 | -
Naphthoate synthase | O-Succinylbenzoyl-CoA => CoA + 1,4-Dihydroxy-2-naphthoate | cytosol | 4.1.3.36 | contig00006_132 | -
Tyrosine lyase | S-Adenosyl-L-methionine + NADPH + L-Tyrosine => P-Cresol + 5'-Deoxyadenosine + Dehydroglycine + H+ + L-Methionine + NADP+ | cytosol | 4.1.99.19 | contig00008_69 | -
5'-deoxyadenosine nuclosidase | 5'-Deoxyadenosine + H2O => 5'-deoxyribose + Adenine | cytosol | - | contig00001_511 | -
Pyridoxine 5-phosphate phosphatase | H2O + Pyridoxine 5'-phosphate => Phosphate + Pyridoxine | cytosol | 3.1.3.74 | contig00003_95 | -
Pyridoxine kinase | ATP + Pyridoxine => ADP + H+ + Pyridoxine 5'-phosphate | cytosol | 2.7.1.35 | - | -
Pyridoxal kinase | ATP + Pyridoxal => ADP + H+ + Pyridoxal 5'-phosphate | cytosol | 2.7.1.35 | - | -
Pyridoxal 5-phosphate phosphatase | H2O + Pyridoxal 5'-phosphate => Phosphate + Pyridoxal | cytosol | 3.1.3.74 | contig00001_559 or contig00003_42 or contig00003_95 | -

Subsystem: Cofactor and Prosthetic Group Biosynthesis